One subsystem of iML1515_TRBA (SchubertP/DeleteriousGenes), a genome-scale metabolic model of Escherichia coli str. K-12 substr. MG1655: 3761 reactions and 1466 genes (part 5 of 29).
The model file names no subsystems; reactions are grouped by the subsystem or pathway that their identifiers have in BiGG, VMH, KEGG or MetaCyc, so a group may be only a fragment of its pathway.

524. FEOXAMR1_enzyme concentration (µmol)
   macromolecule b4367 (P39405) [cytosol] + 9.40896 fwd efficiency FEOXAMR1_enzyme [cytosol] -> 0.262 compartment density for c [cytosol] + 0.262 compartment density for cell [cell]
   Genes: fhuF [b4367]

525. ACACCT_iso2_enzyme concentration (µmol)
   2 macromolecule b2221 (P76458) [cytosol] + 2 macromolecule b2222 (P76459) [cytosol] + 37.5408 fwd efficiency ACACCT_iso2_enzyme [cytosol] -> 0.872 compartment density for c [cytosol] + 0.872 compartment density for cell [cell]
   Genes: atoD [b2221] and atoA [b2222]

526. GLCDpp_iso1_enzyme concentration (µmol)
   macromolecule b0124 (P15877) [inner membrane] + 15.84 fwd efficiency GLCDpp_iso1_enzyme [cytosol] -> 0.796 compartment density for im [inner membrane] + 0.796 compartment density for cell [cell]
   Genes: gcd [b0124]

527. SERAT_enzyme concentration (µmol)
   6 macromolecule b3607 (P0A9D4) [cytosol] + 555.345 fwd efficiency SERAT_enzyme [cytosol] + 499.811 rev efficiency SERAT_enzyme [cytosol] -> 1.638 compartment density for c [cytosol] + 1.638 compartment density for cell [cell]
   Genes: cysE [b3607]

528. UAPGR_enzyme concentration (µmol)
   macromolecule b3972 (P08373) [cytosol] + 75.1364 fwd efficiency UAPGR_enzyme [cytosol] -> 0.342 compartment density for c [cytosol] + 0.342 compartment density for cell [cell]
   Genes: murB [b3972]

529. COBALT2tpp_iso1_enzyme concentration (µmol)
   2 macromolecule b3040 (P0A8H3) [inner membrane] + 4.38916 fwd efficiency COBALT2tpp_iso1_enzyme [cytosol] -> 0.514 compartment density for im [inner membrane] + 0.514 compartment density for cell [cell]
   Genes: zupT [b3040]

530. GLYOX_enzyme concentration (µmol)
   macromolecule b0212 (P0AC84) [cytosol] + 115.109 fwd efficiency GLYOX_enzyme [cytosol] -> 0.251 compartment density for c [cytosol] + 0.251 compartment density for cell [cell]
   Genes: gloB [b0212]

531. 42A12BOOXpp_enzyme concentration (µmol)
   2 macromolecule b1386 (P46883) [periplasm] + 19.5149 fwd efficiency 42A12BOOXpp_enzyme [cytosol] -> 1.514 compartment density for p [periplasm] + 1.514 compartment density for cell [cell]
   Genes: tynA [b1386]

532. MDDCP4pp_iso3_enzyme concentration (µmol)
   2 macromolecule b0839 (P08506) [periplasm] + 101.281 fwd efficiency MDDCP4pp_iso3_enzyme [cytosol] -> 0.8 compartment density for p [periplasm] + 0.8 compartment density for cell [cell]
   Genes: dacC [b0839]

533. PA140abcpp_enzyme concentration (µmol)
   2 macromolecule b0914 (P60752) [inner membrane] + 39.6 fwd efficiency PA140abcpp_enzyme [cytosol] -> 1.164 compartment density for im [inner membrane] + 1.164 compartment density for cell [cell]
   Genes: msbA [b0914]

534. LEUtex_iso3_enzyme concentration (µmol)
   macromolecule b1377 (P77747) [outer membrane] + 47.52 fwd efficiency LEUtex_iso3_enzyme [cytosol] + 47.52 rev efficiency LEUtex_iso3_enzyme [cytosol] -> 0.377 compartment density for om [outer membrane] + 0.377 compartment density for cell [cell]
   Genes: ompN [b1377]

535. CU2tex_iso1_enzyme concentration (µmol)
   3 macromolecule b0241 (P02932) [outer membrane] + 229.091 fwd efficiency CU2tex_iso1_enzyme [cytosol] + 110.88 rev efficiency CU2tex_iso1_enzyme [cytosol] -> 1.053 compartment density for om [outer membrane] + 1.053 compartment density for cell [cell]
   Genes: phoE [b0241]

536. DDPA_iso2_enzyme concentration (µmol)
   2 macromolecule b1704 (P00887) [cytosol] + 13.574 fwd efficiency DDPA_iso2_enzyme [cytosol] -> 0.696 compartment density for c [cytosol] + 0.696 compartment density for cell [cell]
   Genes: aroH [b1704]

537. URIH_iso2_enzyme concentration (µmol)
   4 macromolecule b0651 (P41409) [cytosol] + 43.655 fwd efficiency URIH_iso2_enzyme [cytosol] -> 1.244 compartment density for c [cytosol] + 1.244 compartment density for cell [cell]
   Genes: rihA [b0651]

538. PPK2_enzyme concentration (µmol)
   2 macromolecule b2501 (P0A7B1) [cytosol] + 46.9498 fwd efficiency PPK2_enzyme [cytosol] -> 1.376 compartment density for c [cytosol] + 1.376 compartment density for cell [cell]
   Genes: ppk [b2501]

539. PTRCt2pp_iso1_enzyme concentration (µmol)
   macromolecule b0692 (P0AAF1) [inner membrane] + 15.84 fwd efficiency PTRCt2pp_iso1_enzyme [cytosol] -> 0.439 compartment density for im [inner membrane] + 0.439 compartment density for cell [cell]
   Genes: potE [b0692]

540. APH180_enzyme concentration (µmol)
   macromolecule b0968 (P0AB65) [cytosol] + 70.5989 fwd efficiency APH180_enzyme [cytosol] -> 0.092 compartment density for c [cytosol] + 0.092 compartment density for cell [cell]
   Genes: yccX [b0968]

541. CSNt2pp_enzyme concentration (µmol)
   macromolecule b0336 (P0AA82) [inner membrane] + 15.84 fwd efficiency CSNt2pp_enzyme [cytosol] -> 0.419 compartment density for im [inner membrane] + 0.419 compartment density for cell [cell]
   Genes: codB [b0336]

542. ALAALAtex_iso3_enzyme concentration (µmol)
   macromolecule b1377 (P77747) [outer membrane] + 47.52 fwd efficiency ALAALAtex_iso3_enzyme [cytosol] + 47.52 rev efficiency ALAALAtex_iso3_enzyme [cytosol] -> 0.377 compartment density for om [outer membrane] + 0.377 compartment density for cell [cell]
   Genes: ompN [b1377]

543. XAND_enzyme concentration (µmol)
   macromolecule b2866 (Q46799) [cytosol] + macromolecule b2867 (Q46800) [cytosol] + macromolecule b2868 (Q46801) [cytosol] + 25.2965 fwd efficiency XAND_enzyme [cytosol] -> 1.203 compartment density for c [cytosol] + 1.203 compartment density for cell [cell]
   Genes: xdhA [b2866] and xdhB [b2867] and xdhC [b2868]

544. HEPT1_enzyme concentration (µmol)
   macromolecule b3621 (P24173) [cytosol] + 22.6354 fwd efficiency HEPT1_enzyme [cytosol] -> 0.319 compartment density for c [cytosol] + 0.319 compartment density for cell [cell]
   Genes: waaC [b3621]

545. TRPtex_iso2_enzyme concentration (µmol)
   3 macromolecule b0929 (P02931) [outer membrane] + 586.08 fwd efficiency TRPtex_iso2_enzyme [cytosol] + 586.08 rev efficiency TRPtex_iso2_enzyme [cytosol] -> 1.086 compartment density for om [outer membrane] + 1.086 compartment density for cell [cell]
   Genes: ompF [b0929]

546. INDOLEtex_iso2_enzyme concentration (µmol)
   3 macromolecule b0929 (P02931) [outer membrane] + 586.08 fwd efficiency INDOLEtex_iso2_enzyme [cytosol] + 586.08 rev efficiency INDOLEtex_iso2_enzyme [cytosol] -> 1.086 compartment density for om [outer membrane] + 1.086 compartment density for cell [cell]
   Genes: ompF [b0929]

547. LCTStex_iso1_enzyme concentration (µmol)
   3 macromolecule b0241 (P02932) [outer membrane] + 110.88 fwd efficiency LCTStex_iso1_enzyme [cytosol] + 110.88 rev efficiency LCTStex_iso1_enzyme [cytosol] -> 1.053 compartment density for om [outer membrane] + 1.053 compartment density for cell [cell]
   Genes: phoE [b0241]

548. 3GMPtex_iso3_enzyme concentration (µmol)
   macromolecule b1377 (P77747) [outer membrane] + 47.52 fwd efficiency 3GMPtex_iso3_enzyme [cytosol] + 47.52 rev efficiency 3GMPtex_iso3_enzyme [cytosol] -> 0.377 compartment density for om [outer membrane] + 0.377 compartment density for cell [cell]
   Genes: ompN [b1377]

549. G3PD6_enzyme concentration (µmol)
   macromolecule b2241 (P0A9C0) [cytosol] + macromolecule b2242 (P13033) [cytosol] + macromolecule b2243 (P0A996) [cytosol] + 39.3466 fwd efficiency G3PD6_enzyme [cytosol] -> 1.357 compartment density for c [cytosol] + 1.357 compartment density for cell [cell]
   Genes: glpA [b2241] and glpB [b2242] and glpC [b2243]

550. NTPP1_iso1_enzyme concentration (µmol)
   macromolecule b0099 (P08337) [cytosol] + 9.23472 fwd efficiency NTPP1_iso1_enzyme [cytosol] -> 0.129 compartment density for c [cytosol] + 0.129 compartment density for cell [cell]
   Genes: mutT [b0099]

551. CPPPGO_enzyme concentration (µmol)
   2 macromolecule b2436 (P36553) [cytosol] + 0.574658 fwd efficiency CPPPGO_enzyme [cytosol] -> 0.598 compartment density for c [cytosol] + 0.598 compartment density for cell [cell]
   Genes: hemF [b2436]

552. NTPP7_iso3_enzyme concentration (µmol)
   2 macromolecule b3248 (P25536) [cytosol] + 26.5162 fwd efficiency NTPP7_iso3_enzyme [cytosol] -> 0.394 compartment density for c [cytosol] + 0.394 compartment density for cell [cell]
   Genes: yhdE [b3248]

553. YUMPS_enzyme concentration (µmol)
   3 macromolecule b2165 (P33025) [cytosol] + 136.05 fwd efficiency YUMPS_enzyme [cytosol] + 136.05 rev efficiency YUMPS_enzyme [cytosol] -> 0.936 compartment density for c [cytosol] + 0.936 compartment density for cell [cell]
   Genes: psuG [b2165]

554. DDPGALA_enzyme concentration (µmol)
   macromolecule b4477 (Q6BF16) [cytosol] + 5.17968 fwd efficiency DDPGALA_enzyme [cytosol] + 5.17968 rev efficiency DDPGALA_enzyme [cytosol] -> 0.205 compartment density for c [cytosol] + 0.205 compartment density for cell [cell]
   Genes: dgoA [b4477]

555. ADEtex_iso4_enzyme concentration (µmol)
   3 macromolecule b2215 (P06996) [outer membrane] + 609.84 fwd efficiency ADEtex_iso4_enzyme [cytosol] + 609.84 rev efficiency ADEtex_iso4_enzyme [cytosol] -> 1.101 compartment density for om [outer membrane] + 1.101 compartment density for cell [cell]
   Genes: ompC [b2215]

556. HCINNMt2rpp_enzyme concentration (µmol)
   macromolecule b0353 (P77589) [inner membrane] + 15.84 fwd efficiency HCINNMt2rpp_enzyme [cytosol] + 15.84 rev efficiency HCINNMt2rpp_enzyme [cytosol] -> 0.403 compartment density for im [inner membrane] + 0.403 compartment density for cell [cell]
   Genes: mhpT [b0353]

557. ADOCBLabcpp_enzyme concentration (µmol)
   50 macromolecule b0158 (P37028) [inner membrane] + 2 macromolecule b1709 (P06611) [inner membrane] + 2 macromolecule b1711 (P06609) [inner membrane] + 39.6 fwd efficiency ADOCBLabcpp_enzyme [cytosol] -> 14.45 compartment density for im [inner membrane] + 14.45 compartment density for cell [cell]
   Genes: btuF [b0158] and btuD [b1709] and btuC [b1711]

558. SERtpp_enzyme concentration (µmol)
   macromolecule b1533 (P31125) [inner membrane] + 15.84 fwd efficiency SERtpp_enzyme [cytosol] -> 0.299 compartment density for im [inner membrane] + 0.299 compartment density for cell [cell]
   Genes: eamA [b1533]

559. RBFSa_enzyme concentration (µmol)
   60 macromolecule b0415 (P61714) [cytosol] + 1.08944 fwd efficiency RBFSa_enzyme [cytosol] -> 9.36 compartment density for c [cytosol] + 9.36 compartment density for cell [cell]
   Genes: ribE [b0415]

560. INSTtex_iso2_enzyme concentration (µmol)
   3 macromolecule b0929 (P02931) [outer membrane] + 586.08 fwd efficiency INSTtex_iso2_enzyme [cytosol] + 586.08 rev efficiency INSTtex_iso2_enzyme [cytosol] -> 1.086 compartment density for om [outer membrane] + 1.086 compartment density for cell [cell]
   Genes: ompF [b0929]

561. DMSOtex_iso3_enzyme concentration (µmol)
   macromolecule b1377 (P77747) [outer membrane] + 47.52 rev efficiency DMSOtex_iso3_enzyme [cytosol] -> 0.377 compartment density for om [outer membrane] + 0.377 compartment density for cell [cell]
   Genes: ompN [b1377]

562. RNTR2c2_iso2_enzyme concentration (µmol)
   2 macromolecule b4238 (P28903) [cytosol] + 4.61261 fwd efficiency RNTR2c2_iso2_enzyme [cytosol] -> 1.424 compartment density for c [cytosol] + 1.424 compartment density for cell [cell]
   Genes: nrdD [b4238]

563. 3HAD100_iso1_enzyme concentration (µmol)
   6 macromolecule b0180 (P0A6Q6) [cytosol] + 469.864 fwd efficiency 3HAD100_iso1_enzyme [cytosol] -> 0.906 compartment density for c [cytosol] + 0.906 compartment density for cell [cell]
   Genes: fabZ [b0180]

564. PPAtex_iso4_enzyme concentration (µmol)
   3 macromolecule b2215 (P06996) [outer membrane] + 435.6 fwd efficiency PPAtex_iso4_enzyme [cytosol] + 435.6 rev efficiency PPAtex_iso4_enzyme [cytosol] -> 1.101 compartment density for om [outer membrane] + 1.101 compartment density for cell [cell]
   Genes: ompC [b2215]

565. CYTBDpp_iso1_enzyme concentration (µmol)
   macromolecule b0733 (P0ABJ9) [inner membrane] + macromolecule b0734 (P0ABK2) [inner membrane] + macromolecule b4515 (P56100) [inner membrane] + 15.84 fwd efficiency CYTBDpp_iso1_enzyme [cytosol] -> 0.938 compartment density for im [inner membrane] + 0.938 compartment density for cell [cell]
   Genes: cydA [b0733] and cydB [b0734] and cydX [b4515]

566. MLTGY4pp_iso6_enzyme concentration (µmol)
   macromolecule b2813 (P0A935) [periplasm] + 7.85664 fwd efficiency MLTGY4pp_iso6_enzyme [cytosol] -> 0.365 compartment density for p [periplasm] + 0.365 compartment density for cell [cell]
   Genes: mltA [b2813]

567. PNTOtex_iso1_enzyme concentration (µmol)
   3 macromolecule b0241 (P02932) [outer membrane] + 110.88 fwd efficiency PNTOtex_iso1_enzyme [cytosol] + 110.88 rev efficiency PNTOtex_iso1_enzyme [cytosol] -> 1.053 compartment density for om [outer membrane] + 1.053 compartment density for cell [cell]
   Genes: phoE [b0241]

568. NTD10pp_iso1_enzyme concentration (µmol)
   macromolecule b0480 (P07024) [periplasm] + 160.348 fwd efficiency NTD10pp_iso1_enzyme [cytosol] -> 0.55 compartment density for p [periplasm] + 0.55 compartment density for cell [cell]
   Genes: ushA [b0480]

569. COLIPAabcpp_enzyme concentration (µmol)
   2 macromolecule b0914 (P60752) [inner membrane] + 39.6 fwd efficiency COLIPAabcpp_enzyme [cytosol] -> 1.164 compartment density for im [inner membrane] + 1.164 compartment density for cell [cell]
   Genes: msbA [b0914]

570. MSO3tex_iso2_enzyme concentration (µmol)
   3 macromolecule b0929 (P02931) [outer membrane] + 435.6 fwd efficiency MSO3tex_iso2_enzyme [cytosol] + 435.6 rev efficiency MSO3tex_iso2_enzyme [cytosol] -> 1.086 compartment density for om [outer membrane] + 1.086 compartment density for cell [cell]
   Genes: ompF [b0929]

571. RNDR4b_enzyme concentration (µmol)
   2 macromolecule b2675 (P39452) [cytosol] + 2 macromolecule b2676 (P37146) [cytosol] + 1368.84 fwd efficiency RNDR4b_enzyme [cytosol] -> 2.066 compartment density for c [cytosol] + 2.066 compartment density for cell [cell]
   Genes: nrdE [b2675] and nrdF [b2676]

572. NOVBCNtpp_iso2_enzyme concentration (µmol)
   6 macromolecule b0463 (P0AE06) [inner membrane] + 3 macromolecule b2470 (P24177) [inner membrane] + 3 macromolecule b3035 (P02930) [inner membrane] + 15.84 fwd efficiency NOVBCNtpp_iso2_enzyme [cytosol] -> 6.972 compartment density for im [inner membrane] + 6.972 compartment density for cell [cell]
   Genes: acrA [b0463] and acrD [b2470] and tolC [b3035]

573. G6PP_iso3_enzyme concentration (µmol)
   macromolecule b3826 (P27848) [cytosol] + 50.1494 fwd efficiency G6PP_iso3_enzyme [cytosol] -> 0.266 compartment density for c [cytosol] + 0.266 compartment density for cell [cell]
   Genes: yigL [b3826]

574. SULR_enzyme concentration (µmol)
   4 macromolecule b2763 (P17846) [cytosol] + 8 macromolecule b2764 (P38038) [cytosol] + 70.5194 fwd efficiency SULR_enzyme [cytosol] -> 7.072 compartment density for c [cytosol] + 7.072 compartment density for cell [cell]
   Genes: cysI [b2763] and cysJ [b2764]

575. CLPNS180pp_iso1_enzyme concentration (µmol)
   macromolecule b0789 (P0AA84) [periplasm] + 11.3414 fwd efficiency CLPNS180pp_iso1_enzyme [cytosol] + 11.3414 rev efficiency CLPNS180pp_iso1_enzyme [cytosol] -> 0.413 compartment density for p [periplasm] + 0.413 compartment density for cell [cell]
   Genes: clsB [b0789]

576. NI2t3pp_iso1_enzyme concentration (µmol)
   macromolecule b0752 (P75757) [inner membrane] + 15.84 fwd efficiency NI2t3pp_iso1_enzyme [cytosol] -> 0.313 compartment density for im [inner membrane] + 0.313 compartment density for cell [cell]
   Genes: zitB [b0752]

577. MLDCP2App_iso4_enzyme concentration (µmol)
   macromolecule b1678 (P76193) [periplasm] + 27.625 fwd efficiency MLDCP2App_iso4_enzyme [cytosol] -> 0.334 compartment density for p [periplasm] + 0.334 compartment density for cell [cell]
   Genes: ldtE [b1678]

578. MECDPDH5_enzyme concentration (µmol)
   macromolecule b2515 (P62620) [cytosol] + 0.604413 fwd efficiency MECDPDH5_enzyme [cytosol] -> 0.372 compartment density for c [cytosol] + 0.372 compartment density for cell [cell]
   Genes: ispG [b2515]

579. RBK_enzyme concentration (µmol)
   2 macromolecule b3752 (P0A9J6) [cytosol] + 30.8246 fwd efficiency RBK_enzyme [cytosol] -> 0.618 compartment density for c [cytosol] + 0.618 compartment density for cell [cell]
   Genes: rbsK [b3752]

580. ACtex_iso3_enzyme concentration (µmol)
   macromolecule b1377 (P77747) [outer membrane] + 47.52 fwd efficiency ACtex_iso3_enzyme [cytosol] + 47.52 rev efficiency ACtex_iso3_enzyme [cytosol] -> 0.377 compartment density for om [outer membrane] + 0.377 compartment density for cell [cell]
   Genes: ompN [b1377]

581. MMETtex_iso3_enzyme concentration (µmol)
   macromolecule b1377 (P77747) [outer membrane] + 47.52 fwd efficiency MMETtex_iso3_enzyme [cytosol] + 47.52 rev efficiency MMETtex_iso3_enzyme [cytosol] -> 0.377 compartment density for om [outer membrane] + 0.377 compartment density for cell [cell]
   Genes: ompN [b1377]

582. TYRPtex_iso1_enzyme concentration (µmol)
   3 macromolecule b0241 (P02932) [outer membrane] + 110.88 fwd efficiency TYRPtex_iso1_enzyme [cytosol] + 110.88 rev efficiency TYRPtex_iso1_enzyme [cytosol] -> 1.053 compartment density for om [outer membrane] + 1.053 compartment density for cell [cell]
   Genes: phoE [b0241]

583. BMOGDS1_iso2_enzyme concentration (µmol)
   macromolecule b3857 (P32173) [cytosol] + 14.3194 fwd efficiency BMOGDS1_iso2_enzyme [cytosol] -> 0.194 compartment density for c [cytosol] + 0.194 compartment density for cell [cell]
   Genes: mobA [b3857]

584. SERD_L_iso2_enzyme concentration (µmol)
   macromolecule b2797 (P30744) [cytosol] + 103.91 fwd efficiency SERD_L_iso2_enzyme [cytosol] -> 0.455 compartment density for c [cytosol] + 0.455 compartment density for cell [cell]
   Genes: sdaB [b2797]

585. GTHRDHpp_enzyme concentration (µmol)
   macromolecule b3447 (P18956) [periplasm] + 59.3842 fwd efficiency GTHRDHpp_enzyme [cytosol] -> 0.58 compartment density for p [periplasm] + 0.58 compartment density for cell [cell]
   Genes: ggt [b3447]

586. MLTGY1pp_iso5_enzyme concentration (µmol)
   macromolecule b2701 (P41052) [periplasm] + 8.25264 fwd efficiency MLTGY1pp_iso5_enzyme [cytosol] -> 0.361 compartment density for p [periplasm] + 0.361 compartment density for cell [cell]
   Genes: mltB [b2701]

587. CBL1abcpp_enzyme concentration (µmol)
   50 macromolecule b0158 (P37028) [inner membrane] + 2 macromolecule b1709 (P06611) [inner membrane] + 2 macromolecule b1711 (P06609) [inner membrane] + 39.6 fwd efficiency CBL1abcpp_enzyme [cytosol] -> 14.45 compartment density for im [inner membrane] + 14.45 compartment density for cell [cell]
   Genes: btuF [b0158] and btuD [b1709] and btuC [b1711]

588. CHLt3pp_enzyme concentration (µmol)
   2 macromolecule b0543 (P23895) [inner membrane] + 15.84 fwd efficiency CHLt3pp_enzyme [cytosol] -> 0.22 compartment density for im [inner membrane] + 0.22 compartment density for cell [cell]
   Genes: emrE [b0543]

589. 4PEPTtex_iso2_enzyme concentration (µmol)
   3 macromolecule b0929 (P02931) [outer membrane] + 435.6 fwd efficiency 4PEPTtex_iso2_enzyme [cytosol] + 435.6 rev efficiency 4PEPTtex_iso2_enzyme [cytosol] -> 1.086 compartment density for om [outer membrane] + 1.086 compartment density for cell [cell]
   Genes: ompF [b0929]

590. GLCURt2rpp_iso2_enzyme concentration (µmol)
   macromolecule b3909 (P0A712) [inner membrane] + 15.84 fwd efficiency GLCURt2rpp_iso2_enzyme [cytosol] + 15.84 rev efficiency GLCURt2rpp_iso2_enzyme [cytosol] -> 0.327 compartment density for im [inner membrane] + 0.327 compartment density for cell [cell]
   Genes: kdgT [b3909]

591. AKGtex_iso1_enzyme concentration (µmol)
   3 macromolecule b0241 (P02932) [outer membrane] + 110.88 fwd efficiency AKGtex_iso1_enzyme [cytosol] + 110.88 rev efficiency AKGtex_iso1_enzyme [cytosol] -> 1.053 compartment density for om [outer membrane] + 1.053 compartment density for cell [cell]
   Genes: phoE [b0241]

592. LCTSt3ipp_iso3_enzyme concentration (µmol)
   macromolecule b2170 (P33026) [inner membrane] + 15.84 fwd efficiency LCTSt3ipp_iso3_enzyme [cytosol] -> 0.393 compartment density for im [inner membrane] + 0.393 compartment density for cell [cell]
   Genes: setB [b2170]

593. MAN6Ptex_iso3_enzyme concentration (µmol)
   macromolecule b1377 (P77747) [outer membrane] + 47.52 fwd efficiency MAN6Ptex_iso3_enzyme [cytosol] + 47.52 rev efficiency MAN6Ptex_iso3_enzyme [cytosol] -> 0.377 compartment density for om [outer membrane] + 0.377 compartment density for cell [cell]
   Genes: ompN [b1377]

594. CDGUNPD_iso3_enzyme concentration (µmol)
   2 macromolecule b1489 (P76129) [cytosol] + 6.9696 fwd efficiency CDGUNPD_iso3_enzyme [cytosol] -> 1.598 compartment density for c [cytosol] + 1.598 compartment density for cell [cell]
   Genes: dosP [b1489]

595. APH120_enzyme concentration (µmol)
   macromolecule b0968 (P0AB65) [cytosol] + 70.5989 fwd efficiency APH120_enzyme [cytosol] -> 0.092 compartment density for c [cytosol] + 0.092 compartment density for cell [cell]
   Genes: yccX [b0968]

596. CGLYtex_iso1_enzyme concentration (µmol)
   3 macromolecule b0241 (P02932) [outer membrane] + 110.88 fwd efficiency CGLYtex_iso1_enzyme [cytosol] + 110.88 rev efficiency CGLYtex_iso1_enzyme [cytosol] -> 1.053 compartment density for om [outer membrane] + 1.053 compartment density for cell [cell]
   Genes: phoE [b0241]

597. CHLtex_iso3_enzyme concentration (µmol)
   macromolecule b1377 (P77747) [outer membrane] + 47.52 fwd efficiency CHLtex_iso3_enzyme [cytosol] + 47.52 rev efficiency CHLtex_iso3_enzyme [cytosol] -> 0.377 compartment density for om [outer membrane] + 0.377 compartment density for cell [cell]
   Genes: ompN [b1377]

598. PYROX_enzyme concentration (µmol)
   macromolecule b1007 (P75893) [cytosol] + macromolecule b1012 (P75898) [cytosol] + 20.893 fwd efficiency PYROX_enzyme [cytosol] -> 0.546 compartment density for c [cytosol] + 0.546 compartment density for cell [cell]
   Genes: rutF [b1007] and rutA [b1012]

599. THMDt2pp_copy2_enzyme concentration (µmol)
   macromolecule b2406 (P45562) [inner membrane] + 15.84 fwd efficiency THMDt2pp_copy2_enzyme [cytosol] + 15.84 rev efficiency THMDt2pp_copy2_enzyme [cytosol] -> 0.418 compartment density for im [inner membrane] + 0.418 compartment density for cell [cell]
   Genes: xapB [b2406]

600. ACACT1r_iso2_enzyme concentration (µmol)
   macromolecule b2342 (P76503) [cytosol] + 6.0984 fwd efficiency ACACT1r_iso2_enzyme [cytosol] + 6.0984 rev efficiency ACACT1r_iso2_enzyme [cytosol] -> 0.436 compartment density for c [cytosol] + 0.436 compartment density for cell [cell]
   Genes: fadI [b2342]

601. METGLCUR_enzyme concentration (µmol)
   4 macromolecule b1617 (P05804) [cytosol] + 187.292 fwd efficiency METGLCUR_enzyme [cytosol] -> 2.412 compartment density for c [cytosol] + 2.412 compartment density for cell [cell]
   Genes: uidA [b1617]

602. FDMO_enzyme concentration (µmol)
   4 macromolecule b0935 (P80645) [cytosol] + 6.52608 fwd efficiency FDMO_enzyme [cytosol] -> 1.524 compartment density for c [cytosol] + 1.524 compartment density for cell [cell]
   Genes: ssuD [b0935]

603. PSP_Lpp_iso2_enzyme concentration (µmol)
   4 macromolecule b4055 (P0AE22) [periplasm] + 89.7178 fwd efficiency PSP_Lpp_iso2_enzyme [cytosol] -> 0.948 compartment density for p [periplasm] + 0.948 compartment density for cell [cell]
   Genes: aphA [b4055]

604. TREtex_iso2_enzyme concentration (µmol)
   3 macromolecule b0929 (P02931) [outer membrane] + 586.08 fwd efficiency TREtex_iso2_enzyme [cytosol] + 586.08 rev efficiency TREtex_iso2_enzyme [cytosol] -> 1.086 compartment density for om [outer membrane] + 1.086 compartment density for cell [cell]
   Genes: ompF [b0929]

605. SO4tex_iso1_enzyme concentration (µmol)
   3 macromolecule b0241 (P02932) [outer membrane] + 110.88 fwd efficiency SO4tex_iso1_enzyme [cytosol] + 110.88 rev efficiency SO4tex_iso1_enzyme [cytosol] -> 1.053 compartment density for om [outer membrane] + 1.053 compartment density for cell [cell]
   Genes: phoE [b0241]

606. THRA_iso2_enzyme concentration (µmol)
   2 macromolecule b2551 (P0A825) [cytosol] + 73.0858 fwd efficiency THRA_iso2_enzyme [cytosol] -> 0.834 compartment density for c [cytosol] + 0.834 compartment density for cell [cell]
   Genes: glyA [b2551]

607. DPR_iso2_enzyme concentration (µmol)
   4 macromolecule b3774 (P05793) [cytosol] + 20.8803 fwd efficiency DPR_iso2_enzyme [cytosol] -> 1.964 compartment density for c [cytosol] + 1.964 compartment density for cell [cell]
   Genes: ilvC [b3774]

608. CYNTAH_enzyme concentration (µmol)
   10 macromolecule b0340 (P00816) [cytosol] + 180.576 fwd efficiency CYNTAH_enzyme [cytosol] -> 1.56 compartment density for c [cytosol] + 1.56 compartment density for cell [cell]
   Genes: cynS [b0340]

609. ADCL_iso2_enzyme concentration (µmol)
   macromolecule b4039 (P26602) [cytosol] + 0.863063 fwd efficiency ADCL_iso2_enzyme [cytosol] -> 0.165 compartment density for c [cytosol] + 0.165 compartment density for cell [cell]
   Genes: ubiC [b4039]

610. ADSL2r_enzyme concentration (µmol)
   4 macromolecule b1131 (P0AB89) [cytosol] + 230.94 fwd efficiency ADSL2r_enzyme [cytosol] + 41.5692 rev efficiency ADSL2r_enzyme [cytosol] -> 1.824 compartment density for c [cytosol] + 1.824 compartment density for cell [cell]
   Genes: purB [b1131]

611. THYMtex_iso2_enzyme concentration (µmol)
   3 macromolecule b0929 (P02931) [outer membrane] + 586.08 fwd efficiency THYMtex_iso2_enzyme [cytosol] + 586.08 rev efficiency THYMtex_iso2_enzyme [cytosol] -> 1.086 compartment density for om [outer membrane] + 1.086 compartment density for cell [cell]
   Genes: ompF [b0929]

612. AIRC3_enzyme concentration (µmol)
   8 macromolecule b0523 (P0AG18) [cytosol] + 133.476 fwd efficiency AIRC3_enzyme [cytosol] + 148.307 rev efficiency AIRC3_enzyme [cytosol] -> 1.352 compartment density for c [cytosol] + 1.352 compartment density for cell [cell]
   Genes: purE [b0523]

613. HEX1_enzyme concentration (µmol)
   macromolecule b2388 (P0A6V8) [cytosol] + 5.23354 fwd efficiency HEX1_enzyme [cytosol] -> 0.321 compartment density for c [cytosol] + 0.321 compartment density for cell [cell]
   Genes: glk [b2388]

614. MDDCP2pp_iso4_enzyme concentration (µmol)
   macromolecule b2010 (P33013) [periplasm] + 76.3805 fwd efficiency MDDCP2pp_iso4_enzyme [cytosol] -> 0.388 compartment density for p [periplasm] + 0.388 compartment density for cell [cell]
   Genes: dacD [b2010]

615. NTD11_iso2_enzyme concentration (µmol)
   macromolecule b3399 (P64636) [cytosol] + 17.6616 fwd efficiency NTD11_iso2_enzyme [cytosol] -> 0.222 compartment density for c [cytosol] + 0.222 compartment density for cell [cell]
   Genes: yrfG [b3399]

616. GLNabcpp_enzyme concentration (µmol)
   2 macromolecule b0809 (P10346) [inner membrane] + 2 macromolecule b0810 (P0AEQ6) [inner membrane] + 50 macromolecule b0811 (P0AEQ3) [inner membrane] + 7.92 fwd efficiency GLNabcpp_enzyme [cytosol] -> 13.318 compartment density for im [inner membrane] + 13.318 compartment density for cell [cell]
   Genes: glnQ [b0809] and glnP [b0810] and glnH [b0811]

617. NADH5_iso4_enzyme concentration (µmol)
   4 macromolecule b3713 (P0AGE6) [cytosol] + 8.70883 fwd efficiency NADH5_iso4_enzyme [cytosol] -> 0.752 compartment density for c [cytosol] + 0.752 compartment density for cell [cell]
   Genes: yieF [b3713]

618. 3HPPPNH_enzyme concentration (µmol)
   macromolecule b0347 (P77397) [cytosol] + 5.76576 fwd efficiency 3HPPPNH_enzyme [cytosol] -> 0.554 compartment density for c [cytosol] + 0.554 compartment density for cell [cell]
   Genes: mhpA [b0347]

619. VALabcpp_enzyme concentration (µmol)
   macromolecule b3454 (P22731) [inner membrane] + macromolecule b3455 (P0A9S7) [inner membrane] + macromolecule b3456 (P22729) [inner membrane] + macromolecule b3457 (P0AEX7) [inner membrane] + 50 macromolecule b3460 (P0AD96) [inner membrane] + 39.6 fwd efficiency VALabcpp_enzyme [cytosol] -> 19.575 compartment density for im [inner membrane] + 19.575 compartment density for cell [cell]
   Genes: livF [b3454] and livG [b3455] and livM [b3456] and livH [b3457] and livJ [b3460]

620. 3SLAR_enzyme concentration (µmol)
   4 macromolecule b3882 (P0A9V8) [cytosol] + 1464.06 fwd efficiency 3SLAR_enzyme [cytosol] -> 1.192 compartment density for c [cytosol] + 1.192 compartment density for cell [cell]
   Genes: yihU [b3882]

621. TTRCYCtex_iso2_enzyme concentration (µmol)
   3 macromolecule b0929 (P02931) [outer membrane] + 586.08 fwd efficiency TTRCYCtex_iso2_enzyme [cytosol] + 586.08 rev efficiency TTRCYCtex_iso2_enzyme [cytosol] -> 1.086 compartment density for om [outer membrane] + 1.086 compartment density for cell [cell]
   Genes: ompF [b0929]

622. MPTG_iso3_enzyme concentration (µmol)
   macromolecule b0089 (P0ABG4) [inner membrane] + macromolecule b1069 (P0AF16) [inner membrane] + macromolecule b3208 (P46022) [inner membrane] + 58.2462 fwd efficiency MPTG_iso3_enzyme [cytosol] -> 1.167 compartment density for im [inner membrane] + 1.167 compartment density for cell [cell]
   Genes: ftsW [b0089] and murJ [b1069] and mtgA [b3208]

623. IGPS_enzyme concentration (µmol)
   macromolecule b1262 (P00909) [cytosol] + 21.1728 fwd efficiency IGPS_enzyme [cytosol] -> 0.453 compartment density for c [cytosol] + 0.453 compartment density for cell [cell]
   Genes: trpC [b1262]

624. NTRIR3pp_enzyme concentration (µmol)
   macromolecule b4070 (P0ABK9) [inner membrane] + macromolecule b4071 (P0ABL1) [inner membrane] + macromolecule b4072 (P0AAK7) [inner membrane] + macromolecule b4073 (P32709) [inner membrane] + 15.84 fwd efficiency NTRIR3pp_enzyme [cytosol] -> 1.207 compartment density for im [inner membrane] + 1.207 compartment density for cell [cell]
   Genes: nrfA [b4070] and nrfB [b4071] and nrfC [b4072] and nrfD [b4073]

625. E4PP_iso2_enzyme concentration (µmol)
   macromolecule b1727 (P77247) [cytosol] + 2.58192 fwd efficiency E4PP_iso2_enzyme [cytosol] -> 0.222 compartment density for c [cytosol] + 0.222 compartment density for cell [cell]
   Genes: hxpB [b1727]

626. PGPP120pp_iso1_enzyme concentration (µmol)
   macromolecule b0418 (P18200) [periplasm] + 19.4674 fwd efficiency PGPP120pp_iso1_enzyme [cytosol] -> 0.172 compartment density for p [periplasm] + 0.172 compartment density for cell [cell]
   Genes: pgpA [b0418]

627. ALAR_iso1_enzyme concentration (µmol)
   2 macromolecule b1190 (P29012) [cytosol] + 455.753 fwd efficiency ALAR_iso1_enzyme [cytosol] + 331.913 rev efficiency ALAR_iso1_enzyme [cytosol] -> 0.712 compartment density for c [cytosol] + 0.712 compartment density for cell [cell]
   Genes: dadX [b1190]

628. GBBTNtex_iso1_enzyme concentration (µmol)
   3 macromolecule b0241 (P02932) [outer membrane] + 110.88 fwd efficiency GBBTNtex_iso1_enzyme [cytosol] + 110.88 rev efficiency GBBTNtex_iso1_enzyme [cytosol] -> 1.053 compartment density for om [outer membrane] + 1.053 compartment density for cell [cell]
   Genes: phoE [b0241]

629. 2AGPA181tipp_enzyme concentration (µmol)
   macromolecule b2835 (P39196) [inner membrane] + 15.84 fwd efficiency 2AGPA181tipp_enzyme [cytosol] -> 0.397 compartment density for im [inner membrane] + 0.397 compartment density for cell [cell]
   Genes: lplT [b2835]

630. MNLtex_iso1_enzyme concentration (µmol)
   3 macromolecule b0241 (P02932) [outer membrane] + 110.88 fwd efficiency MNLtex_iso1_enzyme [cytosol] + 110.88 rev efficiency MNLtex_iso1_enzyme [cytosol] -> 1.053 compartment density for om [outer membrane] + 1.053 compartment density for cell [cell]
   Genes: phoE [b0241]

631. AB6PGH_iso3_enzyme concentration (µmol)
   macromolecule b3721 (P11988) [cytosol] + 22.667 fwd efficiency AB6PGH_iso3_enzyme [cytosol] -> 0.47 compartment density for c [cytosol] + 0.47 compartment density for cell [cell]
   Genes: bglB [b3721]

632. 2DGULRy_enzyme concentration (µmol)
   2 macromolecule b3553 (P37666) [cytosol] + 157.703 fwd efficiency 2DGULRy_enzyme [cytosol] -> 0.648 compartment density for c [cytosol] + 0.648 compartment density for cell [cell]
   Genes: ghrB [b3553]

633. CDPPH_enzyme concentration (µmol)
   macromolecule b3614 (P37691) [cytosol] + 77.1725 fwd efficiency CDPPH_enzyme [cytosol] -> 0.319 compartment density for c [cytosol] + 0.319 compartment density for cell [cell]
   Genes: yibQ [b3614]

634. MDDEP4pp_iso3_enzyme concentration (µmol)
   macromolecule b1856 (P0AFS9) [periplasm] + 5.95584 fwd efficiency MDDEP4pp_iso3_enzyme [cytosol] -> 0.44 compartment density for p [periplasm] + 0.44 compartment density for cell [cell]
   Genes: mepM [b1856]

635. AHGDx_enzyme concentration (µmol)
   4 macromolecule b2913 (P0A9T0) [cytosol] + 103.023 fwd efficiency AHGDx_enzyme [cytosol] + 103.023 rev efficiency AHGDx_enzyme [cytosol] -> 1.64 compartment density for c [cytosol] + 1.64 compartment density for cell [cell]
   Genes: serA [b2913]

636. MALTTRtexi_enzyme concentration (µmol)
   3 macromolecule b4036 (P02943) [outer membrane] -> 1.338 compartment density for om [outer membrane] + 1.338 compartment density for cell [cell]
   Genes: lamB [b4036]

637. ADD_enzyme concentration (µmol)
   2 macromolecule b3665 (P31441) [cytosol] + 64.7539 fwd efficiency ADD_enzyme [cytosol] -> 1.176 compartment density for c [cytosol] + 1.176 compartment density for cell [cell]
   Genes: adeD [b3665]

638. L_LACtex_iso3_enzyme concentration (µmol)
   macromolecule b1377 (P77747) [outer membrane] + 47.52 fwd efficiency L_LACtex_iso3_enzyme [cytosol] + 47.52 rev efficiency L_LACtex_iso3_enzyme [cytosol] -> 0.377 compartment density for om [outer membrane] + 0.377 compartment density for cell [cell]
   Genes: ompN [b1377]

639. G3PStex_iso2_enzyme concentration (µmol)
   3 macromolecule b0929 (P02931) [outer membrane] + 435.6 fwd efficiency G3PStex_iso2_enzyme [cytosol] + 435.6 rev efficiency G3PStex_iso2_enzyme [cytosol] -> 1.086 compartment density for om [outer membrane] + 1.086 compartment density for cell [cell]
   Genes: ompF [b0929]

640. PSSA120_enzyme concentration (µmol)
   macromolecule b2585 (P23830) [cytosol] + 15.7766 fwd efficiency PSSA120_enzyme [cytosol] -> 0.451 compartment density for c [cytosol] + 0.451 compartment density for cell [cell]
   Genes: pssA [b2585]

641. ACtex_iso1_enzyme concentration (µmol)
   3 macromolecule b0241 (P02932) [outer membrane] + 110.88 fwd efficiency ACtex_iso1_enzyme [cytosol] + 110.88 rev efficiency ACtex_iso1_enzyme [cytosol] -> 1.053 compartment density for om [outer membrane] + 1.053 compartment density for cell [cell]
   Genes: phoE [b0241]

642. MANGLYCtex_iso4_enzyme concentration (µmol)
   3 macromolecule b2215 (P06996) [outer membrane] + 435.6 fwd efficiency MANGLYCtex_iso4_enzyme [cytosol] + 435.6 rev efficiency MANGLYCtex_iso4_enzyme [cytosol] -> 1.101 compartment density for om [outer membrane] + 1.101 compartment density for cell [cell]
   Genes: ompC [b2215]

643. CDAPPA160_enzyme concentration (µmol)
   macromolecule b3918 (P06282) [cytosol] + 8.33184 fwd efficiency CDAPPA160_enzyme [cytosol] -> 0.251 compartment density for c [cytosol] + 0.251 compartment density for cell [cell]
   Genes: cdh [b3918]

644. HIStex_iso1_enzyme concentration (µmol)
   3 macromolecule b0241 (P02932) [outer membrane] + 110.88 fwd efficiency HIStex_iso1_enzyme [cytosol] + 110.88 rev efficiency HIStex_iso1_enzyme [cytosol] -> 1.053 compartment density for om [outer membrane] + 1.053 compartment density for cell [cell]
   Genes: phoE [b0241]

645. 4HOXPACDtex_iso3_enzyme concentration (µmol)
   macromolecule b1377 (P77747) [outer membrane] + 47.52 fwd efficiency 4HOXPACDtex_iso3_enzyme [cytosol] + 47.52 rev efficiency 4HOXPACDtex_iso3_enzyme [cytosol] -> 0.377 compartment density for om [outer membrane] + 0.377 compartment density for cell [cell]
   Genes: ompN [b1377]

646. GLYC3Ptex_iso4_enzyme concentration (µmol)
   3 macromolecule b2215 (P06996) [outer membrane] + 435.6 fwd efficiency GLYC3Ptex_iso4_enzyme [cytosol] + 435.6 rev efficiency GLYC3Ptex_iso4_enzyme [cytosol] -> 1.101 compartment density for om [outer membrane] + 1.101 compartment density for cell [cell]
   Genes: ompC [b2215]

647. 3NTD4pp_iso1_enzyme concentration (µmol)
   2 macromolecule b0383 (P00634) [periplasm] + 159.667 fwd efficiency 3NTD4pp_iso1_enzyme [cytosol] -> 0.942 compartment density for p [periplasm] + 0.942 compartment density for cell [cell]
   Genes: phoA [b0383]

648. PANTS_enzyme concentration (µmol)
   2 macromolecule b0133 (P31663) [cytosol] + 0.156571 fwd efficiency PANTS_enzyme [cytosol] -> 0.566 compartment density for c [cytosol] + 0.566 compartment density for cell [cell]
   Genes: panC [b0133]

649. PYDXtex_iso3_enzyme concentration (µmol)
   macromolecule b1377 (P77747) [outer membrane] + 47.52 fwd efficiency PYDXtex_iso3_enzyme [cytosol] + 47.52 rev efficiency PYDXtex_iso3_enzyme [cytosol] -> 0.377 compartment density for om [outer membrane] + 0.377 compartment density for cell [cell]
   Genes: ompN [b1377]

650. AST_enzyme concentration (µmol)
   macromolecule b1747 (P0AE37) [cytosol] + 7.50816 fwd efficiency AST_enzyme [cytosol] -> 0.344 compartment density for c [cytosol] + 0.344 compartment density for cell [cell]
   Genes: astA [b1747]

651. PLIPA2A180pp_enzyme concentration (µmol)
   2 macromolecule b3821 (P0A921) [periplasm] + 232.373 fwd efficiency PLIPA2A180pp_enzyme [cytosol] -> 0.578 compartment density for p [periplasm] + 0.578 compartment density for cell [cell]
   Genes: pldA [b3821]

652. PPPNt2rpp_enzyme concentration (µmol)
   macromolecule b2536 (Q47142) [inner membrane] + 15.84 fwd efficiency PPPNt2rpp_enzyme [cytosol] + 15.84 rev efficiency PPPNt2rpp_enzyme [cytosol] -> 0.379 compartment density for im [inner membrane] + 0.379 compartment density for cell [cell]
   Genes: hcaT [b2536]

653. LALADGLUtex_iso4_enzyme concentration (µmol)
   3 macromolecule b2215 (P06996) [outer membrane] + 435.6 fwd efficiency LALADGLUtex_iso4_enzyme [cytosol] + 435.6 rev efficiency LALADGLUtex_iso4_enzyme [cytosol] -> 1.101 compartment density for om [outer membrane] + 1.101 compartment density for cell [cell]
   Genes: ompC [b2215]

Subsystem: Transport